Lactobacillus jensenii strain TL2937 (Tjmoutinho/Lactobacillus): Pantothenate and CoA biosynthesis
Organism: Lactobacillus jensenii
9 reactions and 4 genes.
The model file names no subsystems; reactions are grouped by the subsystem or pathway that their identifiers have in BiGG, VMH, KEGG or MetaCyc, so a group may be only a fragment of its pathway.

1. ATP:pantothenate 4'-phosphotransferase, EC 2.7.1.33
   ATP + PAN <=> ADP + H+ + 4-phosphopantothenate  (cytosol)
   Genes: 109790_._30_._peg_._1094 or 109790_._30_._peg_._1094

2. (R)-4'-Phosphopantothenate:L-cysteine ligase, EC 6.3.2.5
   CTP + L-Cysteine + 4-phosphopantothenate => PPi + CMP + 2 H+ + (R)-4'-Phosphopantothenoyl-L-cysteine  (cytosol)
   Genes: 109790_._30_._peg_._10

3. ATP:pantothenate 4'-phosphotransferase, EC 2.7.1.33
   ATP + N-Pantothenoylcysteine <=> ADP + H+ + (R)-4'-Phosphopantothenoyl-L-cysteine  (cytosol)
   Genes: 109790_._30_._peg_._1094

4. N-[(R)-4'-Phosphopantothenoyl]-L-cysteine carboxy-lyase, EC 4.1.1.36
   H+ + (R)-4'-Phosphopantothenoyl-L-cysteine => CO2 + Phosphopantetheine  (cytosol)
   Genes: 109790_._30_._peg_._10 and 109790_._30_._peg_._10

5. ATP:pantetheine-4'-phosphate adenylyltransferase, EC 2.7.7.3
   ATP + Phosphopantetheine <=> PPi + Dephospho-CoA  (cytosol)
   Genes: 109790_._30_._peg_._211

6. ATP:dephospho-CoA 3'-phosphotransferase, EC 2.7.1.24
   ATP + Dephospho-CoA => ADP + CoA + H+  (cytosol)
   Genes: 109790_._30_._peg_._570

7. ATP:pantothenate 4'-phosphotransferase, EC 2.7.1.33, 2.7.1.34
   ATP + Pantetheine <=> ADP + H+ + Phosphopantetheine  (cytosol)
   Genes: 109790_._30_._peg_._1094

8. (R)-4'-Phosphopantothenate:L-cysteine ligase, EC 6.3.2.5, 6.3.2.51
   ATP + L-Cysteine + 4-phosphopantothenate => PPi + AMP + 2 H+ + (R)-4'-Phosphopantothenoyl-L-cysteine  (cytosol)
   Genes: 109790_._30_._peg_._10

9. CoA:apo-[acyl-carrier-protein] pantetheinephosphotransferase, EC 2.7.8.-, 2.7.8.7
   CoA + apo-ACP => Adenosine 3-5-bisphosphate + ACP  (cytosol)

Genes: 109790_._30_._peg_._10, 109790_._30_._peg_._570, 109790_._30_._peg_._211, 109790_._30_._peg_._1094